Organism: Bos taurus
Category: Metabolic

Summary
A triglyceride (TG, triacylglycerol, TAG, or triacylglyceride) is an ester derived from glycerol and three fatty acids. Triglycerides are the main constituents of body fat in humans and other animals, as well as vegetable fat. They are also present in the blood to enable the bidirectional transference of adipose fat and blood glucose from the liver, and are a major component of human skin oils (Wikipedia). De novo biosynthesis of triglycerides is also known as the phosphatidic acid pathway, and it is mainly associated with the liver and adipose tissue. All membrane-localized enzymes are coloured dark green in the image. First, dihydroxyacetone phosphate (or glycerone phosphate) from glycolysis is used by the cytosolic enzyme glycerol-3-phosphate dehydrogenase [NAD(+)] to synthesize sn-glycerol 3-phosphate. Second, the mitochondrial outer membrane enzyme glycerol-3-phosphate acyltransferase esterifies an acyl-group to the sn-1 position of sn-glycerol 3-phosphate to form 1-acyl-sn-glycerol 3-phosphate (lysophosphatidic acid or LPA). The next three steps are localized to the endoplasmic reticulum membrane. The enzyme 1-acyl-sn-glycerol-3-phosphate acyltransferase converts LPA into phosphatidic acid (1,2-diacyl-sn-glycerol 3-phosphate) by esterifying an acyl-group to the sn-2 position of the glycerol backbone. Next, magnesium-dependent phosphatidate phosphatase catalyzes the conversion of phosphatidic acid into diacylglycerol. Last, the enzyme diacylglycerol O-acyltransferase synthesizes triacylglycerol from diacylglycerol and a fatty acyl-CoA.

Steps
1. NADH + Dihydroxyacetone phosphate + Hydrogen Ion => NAD + Glycerol 3-phosphate; catalysed by Glycerol-3-phosphate dehydrogenase [NAD(+)], cytoplasmic (GPD1)
2. Meadoyl-CoA + Glycerol 3-phosphate => Coenzyme A + LPA(20:3(5Z,8Z,11Z)/0:0); catalysed by Dihydroxyacetone phosphate acyltransferase (GNPAT)
3. Transport: LPA(20:3(5Z,8Z,11Z)/0:0) [Mitochondrial Outer Membrane] => LPA(20:3(5Z,8Z,11Z)/0:0) [Endoplasmic Reticulum Membrane]
4. Clupanodonoyl-CoA + LPA(20:3(5Z,8Z,11Z)/0:0) => Coenzyme A + PA(20:3(5Z,8Z,11Z)/22:5(7Z,10Z,13Z,16Z,19Z)); catalysed by 1-acyl-sn-glycerol-3-phosphate acyltransferase alpha (AGPAT1)
5. PA(20:3(5Z,8Z,11Z)/22:5(7Z,10Z,13Z,16Z,19Z)) + Water => DG(20:3(5Z,8Z,11Z)/22:5(7Z,10Z,13Z,16Z,19Z)/0:0) + Phosphate; catalysed by Lipin 1 (LPIN1)
6. Docosahexaenoyl-CoA + DG(20:3(5Z,8Z,11Z)/22:5(7Z,10Z,13Z,16Z,19Z)/0:0) => TG(20:3(5Z,8Z,11Z)/22:5(7Z,10Z,13Z,16Z,19Z)/22:6(4Z,7Z,10Z,13Z,16Z,19Z)) + Coenzyme A; catalysed by Diacylglycerol O-acyltransferase 1 (DGAT1)

Linked pathways
Glycolysis via Dihydroxyacetone phosphate

Proteins
Glycerol-3-phosphate dehydrogenase [NAD(+)], cytoplasmic (GPD1, Q5EA88); Dihydroxyacetone phosphate acyltransferase (GNPAT, A4IF87); Lipin 1 (LPIN1, E1BPE8); Diacylglycerol O-acyltransferase 1 (DGAT1, Q8MK44); 1-acyl-sn-glycerol-3-phosphate acyltransferase alpha (AGPAT1, Q95JH2)

Metabolites
Clupanodonoyl-CoA; Coenzyme A; DG(20:3(5Z,8Z,11Z)/22:5(7Z,10Z,13Z,16Z,19Z)/0:0); Dihydroxyacetone phosphate; Docosahexaenoyl-CoA; Glycerol 3-phosphate; Hydrogen Ion; LPA(20:3(5Z,8Z,11Z)/0:0); Meadoyl-CoA; NAD; NADH; PA(20:3(5Z,8Z,11Z)/22:5(7Z,10Z,13Z,16Z,19Z)); Phosphate; TG(20:3(5Z,8Z,11Z)/22:5(7Z,10Z,13Z,16Z,19Z)/22:6(4Z,7Z,10Z,13Z,16Z,19Z)); Water

Pathway: De Novo Triacylglycerol Biosynthesis TG(20:3(5Z,8Z,11Z)/22:5(7Z,10Z,13Z,16Z,19Z)/22:6(4Z,7Z,10Z,13Z,16Z,19Z)) (SMP0076687, PW077703)